Dyadobacter_sp_SG02 (AuReMe/HoloInteract): NAD de novo biosynthesis I (from aspartate)
Organism: Dyadobacter sp. SG02
5 reactions and 6 genes.

- L-aspartate + dioxygen -> H+ + 2-iminosuccinate + hydrogen peroxide in the cytosol. L-aspartate oxidase, encoded by BMW93_RS03770.
- 2-iminosuccinate + glycerone phosphate -> quinolinate + 2 H2O + phosphate in the cytosol. quinolinate synthase NadA, encoded by BMW93_RS03775.
- 5-phospho-α-D-ribose 1-diphosphate + quinolinate + 2 H+ -> β-nicotinate D-ribonucleotide + diphosphate + CO2 in the cytosol. carboxylating nicotinate-nucleotide diphosphorylase, encoded by BMW93_RS12515.
- β-nicotinate D-ribonucleotide + ATP + H+ -> nicotinate adenine dinucleotide + diphosphate in the cytosol. nicotinate-nucleotide adenylyltransferase, encoded by (BMW93_RS12780) or (BMW93_RS11190).
- ammonium + ATP + nicotinate adenine dinucleotide -> H+ + AMP + diphosphate + NAD+ in the cytosol. NAD(+) synthase, encoded by BMW93_RS09365.

Genes: BMW93_RS03770, BMW93_RS09365, BMW93_RS12780, BMW93_RS11190, BMW93_RS03775, BMW93_RS12515